Ascorbate and aldarate metabolism - Sinorhizobium meliloti RMO17
KEGG pathway smer00053
Organism: Sinorhizobium meliloti RMO17 (Prokaryotes > Bacteria > Alphaproteobacteria > Sinorhizobium)
The steps and any description are KEGG's general ones. This genome's genes are matched to them by orthology.
Class: Metabolism > Carbohydrate metabolism

## UDP-GlcA/GalA biosynthesis, UDP-Glc => UDP-GlcA => UDP-GalA (module M00999, complete in this genome)
Step 1: UDP-glucose => UDP-glucuronate. UDP-glucose + H2O + 2 NAD+ <=> UDP-glucuronate + 2 NADH + 2 H+ (R00286, EC 1.1.1.22). Catalysed by UDPglucose 6-dehydrogenase: DU99_05610.
Step 2: UDP-glucuronate <=> UDP-D-galacturonate (R01385, EC 5.1.3.6). Catalysed by UDP-glucuronate 4-epimerase: DU99_05615.

## Further reactions
L-Gulonate <=> L-Gulono-1,4-lactone. L-Gulono-1,4-lactone + H2O <=> L-Gulonate (R02933, EC 3.1.1.17). Catalysed by gluconolactonase: DU99_24895, DU99_31065.
L-Galactose => L-Galactono-1,4-lactone. L-Galactose + NAD+ <=> L-Galactono-1,4-lactone + NADH + H+ (R07675, EC 1.1.1.122). Catalysed by D-threo-aldose 1-dehydrogenase: DU99_00090, DU99_22180.
D-Glucuronolactone <=> D-Glucarate. D-Glucuronolactone + NAD+ + 2 H2O <=> D-Glucarate + NADH + H+ (R02957, EC 1.2.1.3). Catalysed by aldehyde dehydrogenase (NAD+): DU99_13925, DU99_18035, DU99_20920, DU99_29375.
D-Glucarate <=> 5-Dehydro-4-deoxy-D-glucarate. D-Glucarate <=> 5-Dehydro-4-deoxy-D-glucarate + H2O (R02752, EC 4.2.1.40). Catalysed by glucarate dehydratase: DU99_25330.
5-Dehydro-4-deoxy-D-glucarate <=> 2,5-Dioxopentanoate. 5-Dehydro-4-deoxy-D-glucarate <=> 2,5-Dioxopentanoate + H2O + CO2 (R02279, EC 4.2.1.41). Catalysed by 5-dehydro-4-deoxyglucarate dehydratase: DU99_19620, DU99_22075.
2,5-Dioxopentanoate <=> 2-Oxoglutarate. 2,5-Dioxopentanoate + NADP+ + H2O <=> 2-Oxoglutarate + NADPH + H+ (R00264, EC 1.2.1.26, 1.2.1.3). Catalysed by aldehyde dehydrogenase (NAD+): DU99_13925, DU99_18035, DU99_20920, DU99_29375; 2,5-dioxopentanoate dehydrogenase: DU99_32060.
D-Glucarate <=> 2-Dehydro-3-deoxy-D-glucarate. D-Glucarate <=> 2-Dehydro-3-deoxy-D-glucarate + H2O (R08056, EC 4.2.1.40). Catalysed by glucarate dehydratase: DU99_25330.
2-Dehydro-3-deoxy-L-arabinonate <=> 2,5-Dioxopentanoate. 2-Dehydro-3-deoxy-L-arabinonate <=> 2,5-Dioxopentanoate + H2O (R02278, EC 4.2.1.43). Catalysed by 2-keto-3-deoxy-L-arabinonate dehydratase: DU99_23820.
D-Galacturonate => D-Galactaro-1,5-lactone. D-Galacturonate + NAD+ <=> D-Galactaro-1,5-lactone + NADH + H+ (R10841, EC 1.1.1.203). Catalysed by uronate dehydrogenase: DU99_00575.
L-Arabinonate <=> 2-Dehydro-3-deoxy-L-arabinonate. L-Arabinonate <=> 2-Dehydro-3-deoxy-L-arabinonate + H2O (R02522, EC 4.2.1.25). Catalysed by L-arabonate dehydrase: DU99_27515.
3-Dehydro-L-gulonate => 3-Dehydro-L-gulonate 6-phosphate. 3-Dehydro-L-gulonate + ATP <=> 3-Dehydro-L-gulonate 6-phosphate + ADP (R07127, EC 2.7.1.53). Catalysed by L-xylulokinase: DU99_30825.

## Modules complete in this genome
UDP-GlcA/GalA biosynthesis, UDP-Glc => UDP-GlcA => UDP-GalA (M00999)
